One subsystem of 177416.18 (emmamglass/Bacterial_Pathogens_GENRE_Database), a genome-scale metabolic model of Francisella tularensis subsp. tularensis SCHU S4: 4 reactions and 3 genes.
The model file names no subsystems; reactions are grouped by the subsystem or pathway that their identifiers have in BiGG, VMH, KEGG or MetaCyc, so a group may be only a fragment of its pathway.
The model names genes by KEGG entries, such as ftl:FTL_1728. These are probably homologs, not this organism's own genes.

1. 3-sn-phosphatidate phosphohydrolase, EC 3.1.3.-, 3.1.3.4
   Sphingosine 1-phosphate + H2O -> Sphingoid + Phosphate  (cytosol)
   Genes: ftl:FTL_1728

2. Sphingoid Base-Phosphate Phosphatase (Sphinganine 1-Phosphatase), Endoplasmic Reticulum, EC 3.1.3.-, 3.1.3.4
   Sphinganine 1-phosphate + H2O -> Sphinganine + Phosphate  (cytosol)
   Genes: ftl:FTL_1728

3. 3-sn-phosphatidate phosphohydrolase, EC 3.1.3.-, 3.1.3.4
   Ceramide phosphate + H2O <-> Ceramide + Phosphate  (cytosol)
   Genes: ftl:FTL_1728

4. Sulfatide sulfohydrolase, EC 3.1.6.1, 3.1.6.8
   Sulfatide + H2O <-> Cerebroside + Sulfate + H+  (cytosol)
   Genes: vir:X953_15095 or gms:SOIL9_64410

Genes: ftl:FTL_1728, vir:X953_15095, gms:SOIL9_64410

Subsystem: Sphingolipid metabolism